One subsystem of SRR9274669.asm1 (Gibbons-Lab/2021_microbiome_course_data), a genome-scale metabolic model of an organism or community that the file does not name: 9 reactions and 2 genes.
The model file names no subsystems; reactions are grouped by the subsystem or pathway that their identifiers have in BiGG, VMH, KEGG or MetaCyc, so a group may be only a fragment of its pathway.

- Betaine aldehyde + H2O + NADP+ -> Glycine betaine + 2 H+ + NADPH in the cytosol. Betaine-aldehyde dehydrogenase (EC 1.2.1.8), no gene assigned.
- Glycine betaine + H2O + O2 -> N,N-Dimethylglycine + Formaldehyde + Hydrogen peroxide in the cytosol. Glycine betaine demethylase, no gene assigned.
- N,N-Dimethylglycine + H2O + NAD+ <-> Formaldehyde + H+ + NADH + Sarcosine in the cytosol. Dimethylglycine dehydrogenase, no gene assigned.
- O2 + Sarcosine + 5,6,7,8-Tetrahydrofolate -> Glycine + Hydrogen peroxide + 5,10-Methylenetetrahydrofolate in the cytosol. Sarcosine oxidase  tetrahydrofolate dependent, encoded by k141_234_72.
- Choline sulfate + H2O -> Choline + H+ + Sulfate in the cytosol. CHOLINE-SULFATASE-RXN (EC 3.1.6.6), encoded by k141_274_5.
- L-Carnitine + NAD+ -> 3 dehydrocarnitine + H+ + NADH in the cytosol. Carnitine 3 dehydrogenase, no gene assigned.
- 3 dehydrocarnitine + Succinyl-CoA -> 3 dehydrocarnitine coenzyme A + Succinate in the cytosol. 3 oxoacid CoA transferase  Succinyl CoA dehydrocarnitine, no gene assigned.
- CoA + 3 dehydrocarnitine coenzyme A <-> Acetyl-CoA + Glycine betaine coenzyme A in the cytosol. Glycine betaine CoA C acetyltransferase, no gene assigned.
- Glycine betaine coenzyme A + H2O -> CoA + Glycine betaine + H+ in the cytosol. Glycine betaine CoA thioesterase, no gene assigned.

Genes: k141_274_5, k141_234_72

Subsystem: Alternate Carbon and Nitrogen source, Amines and Polyamines Metabolism